Fatty acid metabolism - Brucella canis RM6/66
KEGG pathway bcar01212
Organism: Brucella canis RM6/66 (Prokaryotes > Bacteria > Alphaproteobacteria > Brucella)
Genes are placed on KEGG's reference pathway by orthology. The organism may not use every step.
Class: Pathway map

Fatty acid biosynthesis, elongation (module M00083, complete in this genome)
Step 1: Acetyl-[acyl-carrier protein] + Malonyl-[acyl-carrier protein] => Acetoacetyl-[acp]. Acetyl-[acyl-carrier protein] + Malonyl-[acyl-carrier protein] <=> Acetoacetyl-[acp] + CO2 + Acyl-carrier protein (R04355, EC 2.3.1.179, 2.3.1.41). Catalysed by 3-oxoacyl-[acyl-carrier-protein] synthase I: DK60_99; 3-oxoacyl-[acyl-carrier-protein] synthase II: fabF (DK60_544), DK60_912, DK60_913.
Step 2: Acetoacetyl-[acp] => (3R)-3-Hydroxybutanoyl-[acyl-carrier protein]. (3R)-3-Hydroxybutanoyl-[acyl-carrier protein] + NADP+ <=> Acetoacetyl-[acp] + NADPH + H+ (R04533, EC 1.1.1.100). Catalysed by 3-oxoacyl-[acyl-carrier protein] reductase: DK60_2018, DK60_2122, DK60_2471, DK60_2701, DK60_2921, fabG (DK60_542).
Step 3: (3R)-3-Hydroxybutanoyl-[acyl-carrier protein] => But-2-enoyl-[acyl-carrier protein]. (3R)-3-Hydroxybutanoyl-[acyl-carrier protein] <=> But-2-enoyl-[acyl-carrier protein] + H2O (R04428, EC 4.2.1.59). Catalysed by 3-hydroxyacyl-[acyl-carrier protein] dehydratase / trans-2-decenoyl-[acyl-carrier protein] isomerase: fabA (DK60_100); 3-hydroxyacyl-[acyl-carrier-protein] dehydratase: fabZ (DK60_1202).
Step 4: But-2-enoyl-[acyl-carrier protein] => Butyryl-[acp]. Butyryl-[acp] + NAD+ <=> But-2-enoyl-[acyl-carrier protein] + NADH + H+ (R04429, EC 1.3.1.9). Catalysed by enoyl-[acyl-carrier protein] reductase I: DK60_504, DK60_98. Alternatively: Butyryl-[acp] + NADP+ <=> But-2-enoyl-[acyl-carrier protein] + NADPH + H+ (R04430, EC 1.3.1.10). Catalysed by enoyl-[acyl-carrier protein] reductase I: DK60_504, DK60_98.
Step 5: Butyryl-[acp] + Malonyl-[acyl-carrier protein] => 3-Oxohexanoyl-[acp]. Butyryl-[acp] + Malonyl-[acyl-carrier protein] <=> 3-Oxohexanoyl-[acp] + CO2 + Acyl-carrier protein (R04952, EC 2.3.1.179, 2.3.1.41). Catalysed by 3-oxoacyl-[acyl-carrier-protein] synthase I: DK60_99; 3-oxoacyl-[acyl-carrier-protein] synthase II: fabF, DK60_912, DK60_913.
Step 6: 3-Oxohexanoyl-[acp] => (3R)-3-Hydroxyhexanoyl-[acyl-carrier protein]. (3R)-3-Hydroxyhexanoyl-[acyl-carrier protein] + NADP+ <=> 3-Oxohexanoyl-[acp] + NADPH + H+ (R04953, EC 1.1.1.100). Catalysed by 3-oxoacyl-[acyl-carrier protein] reductase: DK60_2018, DK60_2122, DK60_2471, DK60_2701, DK60_2921, fabG.
Step 7: (3R)-3-Hydroxyhexanoyl-[acyl-carrier protein] => trans-Hex-2-enoyl-[acp]. (3R)-3-Hydroxyhexanoyl-[acyl-carrier protein] <=> trans-Hex-2-enoyl-[acp] + H2O (R04954, EC 4.2.1.59). Catalysed by 3-hydroxyacyl-[acyl-carrier protein] dehydratase / trans-2-decenoyl-[acyl-carrier protein] isomerase: fabA; 3-hydroxyacyl-[acyl-carrier-protein] dehydratase: fabZ.
Step 8: trans-Hex-2-enoyl-[acp] => Hexanoyl-[acp]. Hexanoyl-[acp] + NAD+ <=> trans-Hex-2-enoyl-[acp] + NADH + H+ (R04955, EC 1.3.1.9). Catalysed by enoyl-[acyl-carrier protein] reductase I: DK60_504, DK60_98. Alternatively: Hexanoyl-[acp] + NADP+ <=> trans-Hex-2-enoyl-[acp] + NADPH + H+ (R04956, EC 1.3.1.10). Catalysed by enoyl-[acyl-carrier protein] reductase I: DK60_504, DK60_98.
Step 9: Hexanoyl-[acp] + Malonyl-[acyl-carrier protein] => 3-Oxooctanoyl-[acp]. Hexanoyl-[acp] + Malonyl-[acyl-carrier protein] <=> 3-Oxooctanoyl-[acp] + CO2 + Acyl-carrier protein (R04957, EC 2.3.1.179, 2.3.1.41). Catalysed by 3-oxoacyl-[acyl-carrier-protein] synthase I: DK60_99; 3-oxoacyl-[acyl-carrier-protein] synthase II: fabF, DK60_912, DK60_913.
Step 10: 3-Oxooctanoyl-[acp] => (3R)-3-Hydroxyoctanoyl-[acyl-carrier protein]. (3R)-3-Hydroxyoctanoyl-[acyl-carrier protein] + NADP+ <=> 3-Oxooctanoyl-[acp] + NADPH + H+ (R04536, EC 1.1.1.100). Catalysed by 3-oxoacyl-[acyl-carrier protein] reductase: DK60_2018, DK60_2122, DK60_2471, DK60_2701, DK60_2921, fabG.
Step 11: (3R)-3-Hydroxyoctanoyl-[acyl-carrier protein] => trans-Oct-2-enoyl-[acp]. (3R)-3-Hydroxyoctanoyl-[acyl-carrier protein] <=> trans-Oct-2-enoyl-[acp] + H2O (R04537, EC 4.2.1.59). Catalysed by 3-hydroxyacyl-[acyl-carrier protein] dehydratase / trans-2-decenoyl-[acyl-carrier protein] isomerase: fabA; 3-hydroxyacyl-[acyl-carrier-protein] dehydratase: fabZ.
Step 12: trans-Oct-2-enoyl-[acp] => Octanoyl-[acp]. Octanoyl-[acp] + NAD+ <=> trans-Oct-2-enoyl-[acp] + NADH + H+ (R04958, EC 1.3.1.9). Catalysed by enoyl-[acyl-carrier protein] reductase I: DK60_504, DK60_98. Alternatively: Octanoyl-[acp] + NADP+ <=> trans-Oct-2-enoyl-[acp] + NADPH + H+ (R04959, EC 1.3.1.10). Catalysed by enoyl-[acyl-carrier protein] reductase I: DK60_504, DK60_98.
Step 13: Octanoyl-[acp] + Malonyl-[acyl-carrier protein] => 3-Oxodecanoyl-[acp]. Octanoyl-[acp] + Malonyl-[acyl-carrier protein] <=> 3-Oxodecanoyl-[acp] + CO2 + Acyl-carrier protein (R04960, EC 2.3.1.179, 2.3.1.41). Catalysed by 3-oxoacyl-[acyl-carrier-protein] synthase I: DK60_99; 3-oxoacyl-[acyl-carrier-protein] synthase II: fabF, DK60_912, DK60_913.
Step 14: 3-Oxodecanoyl-[acp] => (3R)-3-Hydroxydecanoyl-[acyl-carrier protein]. (3R)-3-Hydroxydecanoyl-[acyl-carrier protein] + NADP+ <=> 3-Oxodecanoyl-[acp] + NADPH (R04534, EC 1.1.1.100). Catalysed by 3-oxoacyl-[acyl-carrier protein] reductase: DK60_2018, DK60_2122, DK60_2471, DK60_2701, DK60_2921, fabG.
Step 15: (3R)-3-Hydroxydecanoyl-[acyl-carrier protein] => trans-Dec-2-enoyl-[acp]. (3R)-3-Hydroxydecanoyl-[acyl-carrier protein] <=> trans-Dec-2-enoyl-[acp] + H2O (R04535, EC 4.2.1.59). Catalysed by 3-hydroxyacyl-[acyl-carrier protein] dehydratase / trans-2-decenoyl-[acyl-carrier protein] isomerase: fabA; 3-hydroxyacyl-[acyl-carrier-protein] dehydratase: fabZ.
Step 16: trans-Dec-2-enoyl-[acp] => Decanoyl-[acp]. Decanoyl-[acp] + NAD+ <=> trans-Dec-2-enoyl-[acp] + NADH + H+ (R04961, EC 1.3.1.9). Catalysed by enoyl-[acyl-carrier protein] reductase I: DK60_504, DK60_98. Alternatively: Decanoyl-[acp] + NADP+ <=> trans-Dec-2-enoyl-[acp] + NADPH + H+ (R04962, EC 1.3.1.10). Catalysed by enoyl-[acyl-carrier protein] reductase I: DK60_504, DK60_98.
Step 17: Decanoyl-[acp] + Malonyl-[acyl-carrier protein] => 3-Oxododecanoyl-[acp]. Decanoyl-[acp] + Malonyl-[acyl-carrier protein] <=> 3-Oxododecanoyl-[acp] + CO2 + Acyl-carrier protein (R04963, EC 2.3.1.179, 2.3.1.41). Catalysed by 3-oxoacyl-[acyl-carrier-protein] synthase I: DK60_99; 3-oxoacyl-[acyl-carrier-protein] synthase II: fabF, DK60_912, DK60_913.
Step 18: 3-Oxododecanoyl-[acp] => (3R)-3-Hydroxydodecanoyl-[acyl-carrier protein]. (3R)-3-Hydroxydodecanoyl-[acyl-carrier protein] + NADP+ <=> 3-Oxododecanoyl-[acp] + NADPH + H+ (R04964, EC 1.1.1.100). Catalysed by 3-oxoacyl-[acyl-carrier protein] reductase: DK60_2018, DK60_2122, DK60_2471, DK60_2701, DK60_2921, fabG.
Step 19: (3R)-3-Hydroxydodecanoyl-[acyl-carrier protein] => trans-Dodec-2-enoyl-[acp]. (3R)-3-Hydroxydodecanoyl-[acyl-carrier protein] <=> trans-Dodec-2-enoyl-[acp] + H2O (R04965, EC 4.2.1.59). Catalysed by 3-hydroxyacyl-[acyl-carrier protein] dehydratase / trans-2-decenoyl-[acyl-carrier protein] isomerase: fabA; 3-hydroxyacyl-[acyl-carrier-protein] dehydratase: fabZ.
Step 20: trans-Dodec-2-enoyl-[acp] => Dodecanoyl-[acyl-carrier protein]. Dodecanoyl-[acyl-carrier protein] + NAD+ <=> trans-Dodec-2-enoyl-[acp] + NADH + H+ (R04724, EC 1.3.1.9). Catalysed by enoyl-[acyl-carrier protein] reductase I: DK60_504, DK60_98. Alternatively: Dodecanoyl-[acyl-carrier protein] + NADP+ <=> trans-Dodec-2-enoyl-[acp] + NADPH + H+ (R04725, EC 1.3.1.10). Catalysed by enoyl-[acyl-carrier protein] reductase I: DK60_504, DK60_98.
Step 21: Dodecanoyl-[acyl-carrier protein] + Malonyl-[acyl-carrier protein] => 3-Oxotetradecanoyl-[acp]. Dodecanoyl-[acyl-carrier protein] + Malonyl-[acyl-carrier protein] <=> 3-Oxotetradecanoyl-[acp] + CO2 + Acyl-carrier protein (R04726, EC 2.3.1.179, 2.3.1.41). Catalysed by 3-oxoacyl-[acyl-carrier-protein] synthase I: DK60_99; 3-oxoacyl-[acyl-carrier-protein] synthase II: fabF, DK60_912, DK60_913.
Step 22: 3-Oxotetradecanoyl-[acp] => (3R)-3-Hydroxytetradecanoyl-[acyl-carrier protein]. (3R)-3-Hydroxytetradecanoyl-[acyl-carrier protein] + NADP+ <=> 3-Oxotetradecanoyl-[acp] + NADPH + H+ (R04566, EC 1.1.1.100). Catalysed by 3-oxoacyl-[acyl-carrier protein] reductase: DK60_2018, DK60_2122, DK60_2471, DK60_2701, DK60_2921, fabG.
Step 23: (3R)-3-Hydroxytetradecanoyl-[acyl-carrier protein] => trans-Tetradec-2-enoyl-[acp]. (3R)-3-Hydroxytetradecanoyl-[acyl-carrier protein] <=> trans-Tetradec-2-enoyl-[acp] + H2O (R04568, EC 4.2.1.59). Catalysed by 3-hydroxyacyl-[acyl-carrier protein] dehydratase / trans-2-decenoyl-[acyl-carrier protein] isomerase: fabA; 3-hydroxyacyl-[acyl-carrier-protein] dehydratase: fabZ.
Step 24: trans-Tetradec-2-enoyl-[acp] => Tetradecanoyl-[acp]. Tetradecanoyl-[acp] + NAD+ <=> trans-Tetradec-2-enoyl-[acp] + NADH + H+ (R04966, EC 1.3.1.9). Catalysed by enoyl-[acyl-carrier protein] reductase I: DK60_504, DK60_98. Alternatively: Tetradecanoyl-[acp] + NADP+ <=> trans-Tetradec-2-enoyl-[acp] + NADPH + H+ (R04967, EC 1.3.1.10). Catalysed by enoyl-[acyl-carrier protein] reductase I: DK60_504, DK60_98.
Step 25: Tetradecanoyl-[acp] + Malonyl-[acyl-carrier protein] => 3-Oxohexadecanoyl-[acp]. Tetradecanoyl-[acp] + Malonyl-[acyl-carrier protein] <=> 3-Oxohexadecanoyl-[acp] + CO2 + Acyl-carrier protein (R04968, EC 2.3.1.179, 2.3.1.41). Catalysed by 3-oxoacyl-[acyl-carrier-protein] synthase I: DK60_99; 3-oxoacyl-[acyl-carrier-protein] synthase II: fabF, DK60_912, DK60_913.
Step 26: 3-Oxohexadecanoyl-[acp] => (3R)-3-Hydroxypalmitoyl-[acyl-carrier protein]. (3R)-3-Hydroxypalmitoyl-[acyl-carrier protein] + NADP+ <=> 3-Oxohexadecanoyl-[acp] + NADPH + H+ (R04543, EC 1.1.1.100). Catalysed by 3-oxoacyl-[acyl-carrier protein] reductase: DK60_2018, DK60_2122, DK60_2471, DK60_2701, DK60_2921, fabG.
Step 27: (3R)-3-Hydroxypalmitoyl-[acyl-carrier protein] => trans-Hexadec-2-enoyl-[acp]. (3R)-3-Hydroxypalmitoyl-[acyl-carrier protein] <=> trans-Hexadec-2-enoyl-[acp] + H2O (R04544, EC 4.2.1.59). Catalysed by 3-hydroxyacyl-[acyl-carrier protein] dehydratase / trans-2-decenoyl-[acyl-carrier protein] isomerase: fabA; 3-hydroxyacyl-[acyl-carrier-protein] dehydratase: fabZ.
Step 28: trans-Hexadec-2-enoyl-[acp] => Hexadecanoyl-[acp]. Hexadecanoyl-[acp] + NAD+ <=> trans-Hexadec-2-enoyl-[acp] + NADH + H+ (R04969, EC 1.3.1.9). Catalysed by enoyl-[acyl-carrier protein] reductase I: DK60_504, DK60_98. Alternatively: Hexadecanoyl-[acp] + NADP+ <=> trans-Hexadec-2-enoyl-[acp] + NADPH + H+ (R04970, EC 1.3.1.10). Catalysed by enoyl-[acyl-carrier protein] reductase I: DK60_504, DK60_98.

Fatty acid biosynthesis, initiation (module M00082, complete in this genome)
Step 1: Acetyl-CoA => Malonyl-CoA. ATP + Acetyl-CoA + HCO3- <=> ADP + Orthophosphate + Malonyl-CoA (R00742, EC 6.4.1.2). Catalysed by acetyl-CoA carboxylase, biotin carboxylase subunit: accC (DK60_963); acetyl-CoA carboxylase carboxyl transferase subunit alpha: accA (DK60_2006); acetyl-CoA carboxylase carboxyl transferase subunit beta: accD (DK60_38); acetyl-CoA carboxylase biotin carboxyl carrier protein: accB (DK60_964).
Step 2: Malonyl-CoA => Malonyl-[acyl-carrier protein]. Malonyl-CoA + Acyl-carrier protein <=> CoA + Malonyl-[acyl-carrier protein] (R01626, EC 2.3.1.39). Catalysed by [acyl-carrier-protein] S-malonyltransferase: fabD (DK60_541).
Step 3: From the substrate of step 1: Acetyl-CoA => Acetyl-[acyl-carrier protein]. Reaction R01624. No gene is listed for this step.
Step 4: Acetyl-[acyl-carrier protein] + Malonyl-[acyl-carrier protein] => Acetoacetyl-[acp]. Reaction R04355 (DK60_99, fabF, DK60_912, DK60_913), as in step 1 of module M00083.
* Alternative to steps 3-4: Acetyl-CoA + Malonyl-[acyl-carrier protein] => Acetoacetyl-[acp]. Acetyl-CoA + Malonyl-[acyl-carrier protein] <=> Acetoacetyl-[acp] + CoA + CO2 (R10707, EC 2.3.1.180). Catalysed by 3-oxoacyl-[acyl-carrier-protein] synthase III: DK60_2210, fabH (DK60_840).

beta-Oxidation (module M00087, partly present)
Step 1: Palmitoyl-CoA => trans-Hexadec-2-enoyl-CoA. Palmitoyl-CoA + FAD <=> trans-Hexadec-2-enoyl-CoA + FADH2 (R01279, EC 1.3.8.7). Catalysed by acyl-CoA dehydrogenase: DK60_2492.
Step 2: trans-Hexadec-2-enoyl-CoA <=> (S)-3-Hydroxyhexadecanoyl-CoA. (S)-3-Hydroxyhexadecanoyl-CoA <=> trans-Hexadec-2-enoyl-CoA + H2O (R04738, EC 4.2.1.17). Catalysed by enoyl-CoA hydratase: DK60_112, DK60_2768, DK60_3097; 3-hydroxyacyl-CoA dehydrogenase / enoyl-CoA hydratase / 3-hydroxybutyryl-CoA epimerase: DK60_2488.
Step 3: (S)-3-Hydroxyhexadecanoyl-CoA <=> 3-Oxopalmitoyl-CoA. (S)-3-Hydroxyhexadecanoyl-CoA + NAD+ <=> 3-Oxopalmitoyl-CoA + NADH + H+ (R04737, EC 1.1.1.35). Catalysed by 3-hydroxyacyl-CoA dehydrogenase / enoyl-CoA hydratase / 3-hydroxybutyryl-CoA epimerase: DK60_2488.
Step 4: 3-Oxopalmitoyl-CoA <=> Tetradecanoyl-CoA + Acetyl-CoA. Reaction R03991. No gene is listed for this step.
Step 5: Tetradecanoyl-CoA => trans-Tetradec-2-enoyl-CoA. Tetradecanoyl-CoA + FAD <=> trans-Tetradec-2-enoyl-CoA + FADH2 (R03990, EC 1.3.8.7). Catalysed by acyl-CoA dehydrogenase: DK60_2492.
Step 6: trans-Tetradec-2-enoyl-CoA <=> (S)-3-Hydroxytetradecanoyl-CoA. (S)-3-Hydroxytetradecanoyl-CoA <=> trans-Tetradec-2-enoyl-CoA + H2O (R04740, EC 4.2.1.17). Catalysed by enoyl-CoA hydratase: DK60_112, DK60_2768, DK60_3097; 3-hydroxyacyl-CoA dehydrogenase / enoyl-CoA hydratase / 3-hydroxybutyryl-CoA epimerase: DK60_2488.
Step 7: (S)-3-Hydroxytetradecanoyl-CoA <=> 3-Oxotetradecanoyl-CoA. (S)-3-Hydroxytetradecanoyl-CoA + NAD+ <=> 3-Oxotetradecanoyl-CoA + NADH (R04739, EC 1.1.1.35). Catalysed by 3-hydroxyacyl-CoA dehydrogenase / enoyl-CoA hydratase / 3-hydroxybutyryl-CoA epimerase: DK60_2488.
Step 8: 3-Oxotetradecanoyl-CoA <=> Lauroyl-CoA + Acetyl-CoA. Reaction R03858. No gene is listed for this step.
Step 9: Lauroyl-CoA => 2-trans-Dodecenoyl-CoA. Lauroyl-CoA + FAD <=> 2-trans-Dodecenoyl-CoA + FADH2 (R03857, EC 1.3.8.7). Catalysed by acyl-CoA dehydrogenase: DK60_2492.
Step 10: 2-trans-Dodecenoyl-CoA <=> (S)-3-Hydroxydodecanoyl-CoA. (S)-3-Hydroxydodecanoyl-CoA <=> 2-trans-Dodecenoyl-CoA + H2O (R04170, EC 4.2.1.17). Catalysed by enoyl-CoA hydratase: DK60_112, DK60_2768, DK60_3097; 3-hydroxyacyl-CoA dehydrogenase / enoyl-CoA hydratase / 3-hydroxybutyryl-CoA epimerase: DK60_2488.
Step 11: (S)-3-Hydroxydodecanoyl-CoA <=> 3-Oxododecanoyl-CoA. (S)-3-Hydroxydodecanoyl-CoA + NAD+ <=> 3-Oxododecanoyl-CoA + NADH + H+ (R04741, EC 1.1.1.35). Catalysed by 3-hydroxyacyl-CoA dehydrogenase / enoyl-CoA hydratase / 3-hydroxybutyryl-CoA epimerase: DK60_2488.
Step 12: 3-Oxododecanoyl-CoA <=> Decanoyl-CoA + Acetyl-CoA. Reaction R04742. No gene is listed for this step.
Step 13: Decanoyl-CoA => trans-Dec-2-enoyl-CoA. Decanoyl-CoA + FAD <=> trans-Dec-2-enoyl-CoA + FADH2 (R04754, EC 1.3.8.7). Catalysed by acyl-CoA dehydrogenase: DK60_2492.
Step 14: trans-Dec-2-enoyl-CoA <=> (S)-Hydroxydecanoyl-CoA. (S)-Hydroxydecanoyl-CoA <=> trans-Dec-2-enoyl-CoA + H2O (R04744, EC 4.2.1.17). Catalysed by enoyl-CoA hydratase: DK60_112, DK60_2768, DK60_3097; 3-hydroxyacyl-CoA dehydrogenase / enoyl-CoA hydratase / 3-hydroxybutyryl-CoA epimerase: DK60_2488.
Step 15: (S)-Hydroxydecanoyl-CoA <=> 3-Oxodecanoyl-CoA. Reaction R04743. No gene is listed for this step.
Step 16: 3-Oxodecanoyl-CoA <=> Octanoyl-CoA + Acetyl-CoA. Reaction R03778. No gene is listed for this step.
Step 17: Octanoyl-CoA => trans-Oct-2-enoyl-CoA. Octanoyl-CoA + FAD <=> trans-Oct-2-enoyl-CoA + FADH2 (R03777, EC 1.3.8.7). Catalysed by acyl-CoA dehydrogenase: DK60_2492.
Step 18: trans-Oct-2-enoyl-CoA <=> (S)-3-Hydroxyoctanoyl-CoA. (S)-3-Hydroxyoctanoyl-CoA <=> trans-Oct-2-enoyl-CoA + H2O (R04746, EC 4.2.1.17). Catalysed by enoyl-CoA hydratase: DK60_112, DK60_2768, DK60_3097; 3-hydroxyacyl-CoA dehydrogenase / enoyl-CoA hydratase / 3-hydroxybutyryl-CoA epimerase: DK60_2488.
Step 19: (S)-3-Hydroxyoctanoyl-CoA <=> 3-Oxooctanoyl-CoA. (S)-3-Hydroxyoctanoyl-CoA + NAD+ <=> 3-Oxooctanoyl-CoA + NADH + H+ (R04745, EC 1.1.1.35). Catalysed by 3-hydroxyacyl-CoA dehydrogenase / enoyl-CoA hydratase / 3-hydroxybutyryl-CoA epimerase: DK60_2488.
Step 20: 3-Oxooctanoyl-CoA <=> Hexanoyl-CoA + Acetyl-CoA. Reaction R04747. No gene is listed for this step.
Step 21: Hexanoyl-CoA => trans-Hex-2-enoyl-CoA. Hexanoyl-CoA + FAD <=> trans-Hex-2-enoyl-CoA + FADH2 (R04751, EC 1.3.8.1, 1.3.8.7). Catalysed by butyryl-CoA dehydrogenase: DK60_2173; acyl-CoA dehydrogenase: DK60_2492.
Step 22: trans-Hex-2-enoyl-CoA <=> (S)-Hydroxyhexanoyl-CoA. (S)-Hydroxyhexanoyl-CoA <=> trans-Hex-2-enoyl-CoA + H2O (R04749, EC 4.2.1.17). Catalysed by enoyl-CoA hydratase: DK60_112, DK60_2768, DK60_3097; 3-hydroxyacyl-CoA dehydrogenase / enoyl-CoA hydratase / 3-hydroxybutyryl-CoA epimerase: DK60_2488.
Step 23: (S)-Hydroxyhexanoyl-CoA <=> 3-Oxohexanoyl-CoA. (S)-Hydroxyhexanoyl-CoA + NAD+ <=> 3-Oxohexanoyl-CoA + NADH + H+ (R04748, EC 1.1.1.35). Catalysed by 3-hydroxyacyl-CoA dehydrogenase / enoyl-CoA hydratase / 3-hydroxybutyryl-CoA epimerase: DK60_2488.
Step 24: 3-Oxohexanoyl-CoA <=> Butanoyl-CoA + Acetyl-CoA. Acetyl-CoA + Butanoyl-CoA <=> CoA + 3-Oxohexanoyl-CoA (R01177, EC 2.3.1.9). Catalysed by acetyl-CoA C-acetyltransferase: phbA (DK60_1767), DK60_2175, DK60_2489.
Step 25: Butanoyl-CoA <=> Crotonoyl-CoA. Butanoyl-CoA + FAD <=> FADH2 + Crotonoyl-CoA (R01175, EC 1.3.8.1, 1.3.8.7). Catalysed by butyryl-CoA dehydrogenase: DK60_2173; acyl-CoA dehydrogenase: DK60_2492.
Step 26: Crotonoyl-CoA <=> (S)-3-Hydroxybutanoyl-CoA. (S)-3-Hydroxybutanoyl-CoA <=> Crotonoyl-CoA + H2O (R03026, EC 4.2.1.17). Catalysed by enoyl-CoA hydratase: DK60_112, DK60_2768, DK60_3097; 3-hydroxyacyl-CoA dehydrogenase / enoyl-CoA hydratase / 3-hydroxybutyryl-CoA epimerase: DK60_2488.
Step 27: (S)-3-Hydroxybutanoyl-CoA <=> Acetoacetyl-CoA. (S)-3-Hydroxybutanoyl-CoA + NAD+ <=> Acetoacetyl-CoA + NADH + H+ (R01975, EC 1.1.1.35). Catalysed by 3-hydroxyacyl-CoA dehydrogenase / enoyl-CoA hydratase / 3-hydroxybutyryl-CoA epimerase: DK60_2488.
Step 28: Acetoacetyl-CoA <=> Acetyl-CoA. 2 Acetyl-CoA <=> CoA + Acetoacetyl-CoA (R00238, EC 2.3.1.9). Catalysed by acetyl-CoA C-acetyltransferase: phbA, DK60_2175, DK60_2489.

Further reactions
* Hexadecanoic acid => Palmitoyl-CoA. ATP + Hexadecanoic acid + CoA <=> AMP + Palmitoyl-CoA + Diphosphate (R01280, EC 6.2.1.3). Catalysed by long-chain-fatty-acid---CoA ligase: DK60_388.
* Hexadecanoyl-[acp] => 3-Oxostearoyl-[acp]. Hexadecanoyl-[acp] + Malonyl-[acyl-carrier protein] <=> 3-Oxostearoyl-[acp] + Acyl-carrier protein + CO2 (R07762, EC 2.3.1.179, 2.3.1.41). Catalysed by 3-oxoacyl-[acyl-carrier-protein] synthase I: DK60_99; 3-oxoacyl-[acyl-carrier-protein] synthase II: fabF, DK60_912, DK60_913.
* 3-Oxostearoyl-[acp] => (3R)-3-Hydroxyoctadecanoyl-[acyl-carrier protein]. 3-Oxostearoyl-[acp] + NADPH + H+ <=> (3R)-3-Hydroxyoctadecanoyl-[acyl-carrier protein] + NADP+ (R07763, EC 1.1.1.100). Catalysed by 3-oxoacyl-[acyl-carrier protein] reductase: DK60_2018, DK60_2122, DK60_2471, DK60_2701, DK60_2921, fabG.
* (3R)-3-Hydroxyoctadecanoyl-[acyl-carrier protein] => (2E)-Octadecenoyl-[acp]. (3R)-3-Hydroxyoctadecanoyl-[acyl-carrier protein] <=> (2E)-Octadecenoyl-[acp] + H2O (R07764, EC 2.3.1.-, 4.2.1.-). Catalysed by 3-hydroxyacyl-[acyl-carrier-protein] dehydratase: fabZ.
* (2E)-Octadecenoyl-[acp] => Octadecanoyl-[acyl-carrier protein]. (2E)-Octadecenoyl-[acp] + NADH + H+ <=> Octadecanoyl-[acyl-carrier protein] + NAD+ (R07765, EC 1.3.1.9). Catalysed by enoyl-[acyl-carrier protein] reductase I: DK60_504, DK60_98.

Modules complete in this genome
* beta-Oxidation, acyl-CoA synthesis (M00086)
* Fatty acid biosynthesis, initiation (M00082)
* Fatty acid biosynthesis, elongation (M00083)
